dTDP-L-olivose biosynthesis in Enterococcus faecalis V583
Subsystem of Generated by homology with MetaCyc database (JunGeng/Microbiota-D3), a genome-scale metabolic model of Enterococcus faecalis V583. It holds 3 reactions and 3 genes.

reaction | equation | compartment | EC | gene rule | PMID
DTDPGLUCOSEPP-RXN: glucose-1-phosphate thymidylyltransferase;dTDP-glucose pyrophosphorylase | alpha-D-glucopyranose 1-phosphate + H+ + dTTP => dTDP-alpha-D-glucose + diphosphate | system | 2.7.7.24 | NP_815856.1 | -
DTDPGLUCDEHYDRAT-RXN: dTDP-glucose 4,6-dehydratase;dTDP-D-glucose 4,6-dehydratase;dTDP-glucose-4,6-dehydratase | dTDP-alpha-D-glucose => dTDP-4-dehydro-6-deoxy-alpha-D-glucopyranose + H2O | system | 4.2.1.46 | NP_815854.1 | -
RXN-16262: dTDP-2,6-dideoxy-D-glycero-hex-2-enos-4-ulose 3-ketoreductase;dTDP-3,4-didehydro-2,6-dideoxy-alpha-D-glucose reductase;dTDP-3,4-diketo-2,6-dideoxy-D-glucose 3-ketoreductase | dTDP-3,4-didehydro-2,6-dideoxy-alpha-D-glucose + NADPH + H+ => dTDP-4-dehydro-2,6-dideoxy-alpha-D-threo-hexopyranose + NADP+ | system | 1.1.1.384 | NP_816022.1 | 11932454